One subsystem of M_barkeri_model_iMG746 (PhysiCelldFBA/dfba_sbml_models), a genome-scale metabolic model of an organism or community that the file does not name: 103 reactions and 62 genes.

reaction | equation | compartment | EC | gene rule | PMID
adenylate kinase | AMP + ATP <=> 2 ADP | cytoplasm | 2.7.4.3 | Mbar_A0086 | -
adenylate kinase Inorganic triphosphate | AMP + Inorganic-triphosphate <=> ADP + Diphosphate | cytoplasm | 2.7.4.3 | Mbar_A0086 | -
adentylate kinase GTP | AMP + GTP <=> ADP + GDP | cytoplasm | 2.7.4.10, 2.7.4.4 | Mbar_A0086 | -
adenylate cyclase | ATP => cAMP + Diphosphate | cytoplasm | 4.6.1.1 | Mbar_A0548 | -
phosphoribosylaminoimidazole carboxylase mutase rxn | 5-amino-1-5-phospho-D-ribosyl-imidazole-4-carboxylate <=> 5-phosphoribosyl-5-carboxyaminoimidazole | cytoplasm | 5.4.99.18 | Mbar_A3125 or Mbar_A0762 or Mbar_A3291 | -
Cytosine deaminase | Cytosine + H2O + H => Ammonium + Uracil | cytoplasm | 3.5.4.1 | Mbar_A3003 | -
deoxyuridine phosphorylase | Deoxyuridine + Phosphate <=> 2-Deoxy-D-ribose-1-phosphate + Uracil | cytoplasm | 2.4.2.1, 2.4.2.2, 2.4.2.3 | Mbar_A3188 | -
thymidine phosphorylase | Phosphate + Thymidine <=> 2-Deoxy-D-ribose-1-phosphate + Thymine | cytoplasm | 2.4.2.2, 2.4.2.4 | Mbar_A3188 | -
yUMP synthetase | alpha-D-Ribose-5-phosphate + Uracil <=> H2O + Pseudouridine-5-phosphate | cytoplasm | - | Mbar_A0082 or Mbar_A1332 or Mbar_A3206 | -
cytidylate kinase CMP | ATP + CMP <=> ADP + CDP | cytoplasm | 2.7.4.14, 2.7.4.25 | Mbar_A0083 | -
nucleoside diphosphate kinase ATPCDP | ATP + CDP <=> ADP + CTP | cytoplasm | 2.7.4.6 | Mbar_A3385 | -
CTP synthase NH3 | ATP + Ammonium + UTP <=> ADP + CTP + 2 H + Phosphate | cytoplasm | 6.3.4.2 | Mbar_A3518 | -
nucleoside triphosphatase CTP | CTP + H2O => CDP + H + Phosphate | cytoplasm | 3.6.1.15, 3.6.1.5 | Mbar_A0278 | -
ribonucleoside diphosphate reductase CDP | CDP + Reduced-thioredoxin => dCDP + H2O + Oxidized-thioredoxin | cytoplasm | 1.17.4.1 | Mbar_A3615 | -
cytidylate kinase dCMP | ATP + dCMP <=> ADP + dCDP | cytoplasm | 2.7.4.13, 2.7.4.14, 2.7.4.25 | Mbar_A0083 | -
nucleoside diphosphate kinase ATPdCDP | ATP + dCDP <=> ADP + dCTP | cytoplasm | 2.7.4.6 | Mbar_A3385 | -
dCTP deaminase | dCTP + H2O + H => dUTP + Ammonium | cytoplasm | 3.5.4.13 | (Mbar_A0489 or Mbar_A1048) and Mbar_A0752 | -
nucleoside diphosphate kinase ATPdUDP | ATP + dUDP <=> ADP + dUTP | cytoplasm | 2.7.4.6 | Mbar_A3385 | -
nucleoside triphosphatase dUTP | dUTP + H2O => dUDP + H + Phosphate | cytoplasm | 3.6.1.15, 3.6.1.39 | Mbar_A0278 | -
uridylate kinase dUMP | ATP + dUMP <=> ADP + dUDP | cytoplasm | 2.7.4.13, 2.7.4.4, 2.7.4.9 | Mbar_A0788 or Mbar_A0083 | -
dUTP nucleotidohydrolase | dUTP + H2O => dUMP + H + Diphosphate | cytoplasm | 3.6.1.-, 3.6.1.23, 3.6.1.9 | (Mbar_A0489 or Mbar_A1048) and Mbar_A0752 | -
dCMP deaminase | dCMP + H2O + H <=> dUMP + Ammonium | cytoplasm | 3.5.4.12 | Mbar_A0853 | -
thymidylate synthase | dUMP + 5-10-Methylenetetrahydrofolate => 7-8-Dihydrofolate + dTMP | cytoplasm | 2.1.1.45 | Mbar_A0890 or Mbar_A2087 | -
dTMP kinase | ATP + dTMP <=> ADP + dTDP | cytoplasm | 2.7.4.12, 2.7.4.13, 2.7.4.9 | Mbar_A1098 | -
nucleoside diphosphate kinase ATPdTDP | ATP + dTDP <=> ADP + dTTP | cytoplasm | 2.7.4.6 | Mbar_A3385 | -
nucleoside triphosphatase dTTP | dTTP + H2O => dTDP + H + Phosphate | cytoplasm | 3.6.1.39, 3.6.1.5 | Mbar_A0278 | -
Thymidylate 5'-phosphohydrolase | dTMP + H2O => Phosphate + Thymidine | cytoplasm | 3.1.3.35, 3.1.3.5, 3.1.3.89 | Mbar_A1192 | -
thymidine kinase ATPthymidine | ATP + Thymidine => ADP + dTMP + H | cytoplasm | 2.7.1.145, 2.7.1.21 | Mbar_A1098 | -
dUMP hydrolase | dUMP + H2O => Deoxyuridine + Phosphate | cytoplasm | 3.1.3.5, 3.1.3.89 | Mbar_A1192 | -
nucleoside triphosphatase dCTP | dCTP + H2O => dCDP + H + Phosphate | cytoplasm | 3.6.1.15 | Mbar_A0278 | -
cytidylate kinase (dCMP) | CTP + dCMP <=> CDP + dCDP | cytoplasm | - | Mbar_A0083 | -
thioredoxin reductase NADPH | H + Nicotinamide-adenine-dinucleotide-phosphate--reduced + Oxidized-thioredoxin => Nicotinamide-adenine-dinucleotide-phosphate + Reduced-thioredoxin | cytoplasm | 1.6.4.5, 1.8.1.9 | Mbar_A0633 or Mbar_A2310 or Mbar_A2898 | -
ribonucleoside diphosphate reductase ADP | ADP + Reduced-thioredoxin => dADP + H2O + Oxidized-thioredoxin | cytoplasm | 1.17.4.1 | Mbar_A3615 | -
adenylate kinase d form | dAMP + dATP <=> 2 dADP | cytoplasm | - | Mbar_A0086 | -
deoxyadenylate kinase | ATP + dAMP <=> ADP + dADP | cytoplasm | 2.7.4.11, 2.7.4.13, 2.7.4.3 | Mbar_A0086 | -
nucleoside diphosphate kinase ATPdADP | ATP + dADP <=> ADP + dATP | cytoplasm | 2.7.4.6 | Mbar_A3385 | -
nucleoside triphosphatase dATP | dATP + H2O => dADP + H + Phosphate | cytoplasm | - | Mbar_A0278 | -
dATP amine hydrolysis (spontaneous) | dATP + H2O + H => Ammonium + dITP | cytoplasm | - | - | -
ATP:dIDP phosphotransferase | ATP + dIDP <=> ADP + dITP | cytoplasm | 2.7.4.6 | Mbar_A3385 | -
ribonucleoside diphosphate reductase GDP | GDP + Reduced-thioredoxin => dGDP + H2O + Oxidized-thioredoxin | cytoplasm | 1.17.4.1 | Mbar_A3615 | -
nucleoside diphosphate kinase ATPdGDP | ATP + dGDP <=> ADP + dGTP | cytoplasm | 2.7.4.6 | Mbar_A3385 | -
nucleoside triphosphatase dGTP | dGTP + H2O => dGDP + H + Phosphate | cytoplasm | 3.6.1, 3.6.1.15 | Mbar_A0278 | -
ribonucleoside diphosphate reductase UDP | Reduced-thioredoxin + UDP => dUDP + H2O + Oxidized-thioredoxin | cytoplasm | 1.17.4.1 | Mbar_A3615 | -
ribonucleoside triphosphate reductase ATP | ATP + Reduced-thioredoxin => dATP + H2O + Oxidized-thioredoxin | cytoplasm | 1.17.4.2 | Mbar_A1037 | -
ribonucleoside triphosphate reductase GTP | GTP + Reduced-thioredoxin => dGTP + H2O + Oxidized-thioredoxin | cytoplasm | 1.17.4.2 | Mbar_A1037 | -
ribonucleoside triphosphate reductase CTP | CTP + Reduced-thioredoxin => dCTP + H2O + Oxidized-thioredoxin | cytoplasm | 1.17.4.2 | Mbar_A1037 | -
ribonucleoside triphosphate reductase UTP | Reduced-thioredoxin + UTP => dUTP + H2O + Oxidized-thioredoxin | cytoplasm | 1.17.4.2 | Mbar_A1037 | -
dihydroorotic acid dehydrogenase f420 | S-Dihydroorotate + coenzyme-ferredoxin-420-2-oxidized + H <=> coenzyme-ferredoxin-420-2-reduced + Orotate | cytoplasm | - | Mbar_A1466 and Mbar_A1467 | -
orotate phosphoribosyltransferase | Orotidine-5-phosphate + Diphosphate <=> Orotate + 5-Phospho-alpha-D-ribose-1-diphosphate | cytoplasm | 2.4.2.10 | Mbar_A0547 or Mbar_A3471 or Mbar_A3515 | -
adenine phosphoribosyltransferase | Adenine + 5-Phospho-alpha-D-ribose-1-diphosphate => AMP + Diphosphate | cytoplasm | 2.4.2.7, 2.4.2.8 | Mbar_A1633 | -
guanine phosphoribosyltransferase | Guanine + 5-Phospho-alpha-D-ribose-1-diphosphate => GMP + Diphosphate | cytoplasm | 2.4.2.22, 2.4.2.7, 2.4.2.8 | Mbar_A0913 or Mbar_A3178 | -
guanylate kinase GMPATP | ATP + GMP <=> ADP + GDP | cytoplasm | 2.7.4.8 | - | -
Guanosine 5'-monophosphate phosphohydrolase | GMP + H2O => Phosphate + Guanosine | cytoplasm | 3.1.3.5 | Mbar_A1192 | -
Guanosine phosphorylation | ATP + Guanosine => ADP + GMP + H | cytoplasm | 2.7.1.73 | Mbar_A2903 | -
hypoxanthine phosphoribosyltransferase Hypoxanthine | Hypoxanthine + 5-Phospho-alpha-D-ribose-1-diphosphate => IMP + Diphosphate | cytoplasm | 2.4.2.8 | Mbar_A0913 or Mbar_A3178 | -
IMP cyclohydrolase | H2O + IMP <=> 5-Formamido-1-5-phospho-D-ribosyl-imidazole-4-carboxamide | cytoplasm | 2.1.2.3, 3.5.4.10 | Mbar_A0571 | -
phosphoribosylaminoimidazolecarboxamide formyltransferase | 10-Formyltetrahydrofolate + 5-Amino-1-5-Phospho-D-ribosyl-imidazole-4-carboxamide <=> 5-Formamido-1-5-phospho-D-ribosyl-imidazole-4-carboxamide + 5-6-7-8-Tetrahydrofolate | cytoplasm | 2.1.2.3 | Mbar_A0571 | -
5-formaminoimidazole-4-carboxamide-1-beta-D-ribofuranosyl | 5-Amino-1-5-Phospho-D-ribosyl-imidazole-4-carboxamide + ATP + Formate <=> ADP + 5-Formamido-1-5-phospho-D-ribosyl-imidazole-4-carboxamide + Phosphate | cytoplasm | - | Mbar_A0288 or Mbar_A1334 | -
phosphoribosylglycinamide formyltransferase | 10-Formyltetrahydrofolate + N1-5-Phospho-D-ribosyl-glycinamide <=> N2-Formyl-N1-5-phospho-D-ribosyl-glycinamide + H + 5-6-7-8-Tetrahydrofolate | cytoplasm | 2.1.2.2 | Mbar_A1295 or Mbar_A2317 | -
phosphoribosylformylglycinamidine synthase | ATP + N2-Formyl-N1-5-phospho-D-ribosyl-glycinamide + L-Glutamine + H2O => ADP + 2-Formamido-N1-5-phospho-D-ribosyl-acetamidine + L-Glutamate + H + Phosphate | cytoplasm | 6.3.5.3 | Mbar_A2755 or Mbar_A2756 or Mbar_A0536 | -
phosphoribosylaminoimidazole synthase | ATP + 2-Formamido-N1-5-phospho-D-ribosyl-acetamidine => ADP + 5-amino-1-5-phospho-D-ribosyl-imidazole + 2 H + Phosphate | cytoplasm | 6.3.3.1 | Mbar_A0862 | -
phosphoribosylaminoimidazole carboxylase | 5-amino-1-5-phospho-D-ribosyl-imidazole + ATP + Bicarbonate => 5-phosphoribosyl-5-carboxyaminoimidazole + ADP + H + Phosphate | cytoplasm | 6.3.4.18 | Mbar_A3125 or Mbar_A0762 or Mbar_A3291 | -
IMP dehydrogenase | H2O + IMP + Nicotinamide-adenine-dinucleotide => H + Nicotinamide-adenine-dinucleotide--reduced + Xanthosine-5-phosphate | cytoplasm | 1.1.1.205 | Mbar_A0967 | -
UDP-N-acetyl-D-mannosamine oxidoreductase | H2O + 2 Nicotinamide-adenine-dinucleotide + UDP-N-acetyl-D-mannosamine <=> 3 H + 2 Nicotinamide-adenine-dinucleotide--reduced + UDP-N-acetyl-D-mannosaminouronate | cytoplasm | 1.1.1.336 | Mbar_A1139 | -
GMP synthase | ATP + Ammonium + Xanthosine-5-phosphate => AMP + GMP + 2 H + Diphosphate | cytoplasm | 6.3.5.2 | Mbar_A0919 and Mbar_A1178 | -
Xanthosine 5'-phosphate phosphohydrolase | H2O + Xanthosine-5-phosphate => Phosphate + Xanthosine | cytoplasm | 3.1.3.5 | Mbar_A1192 | -
Inosine 5'-monophosphate phosphohydrolase | H2O + IMP => Phosphate + Inosine | cytoplasm | 3.1.3.5, 3.1.3.99 | Mbar_A1192 | -
Inosine phosphorylation | ATP + Inosine => ADP + H + IMP | cytoplasm | 2.7.1.73 | Mbar_A2903 | -
xanthine phosphoribosyltransferase | 5-Phospho-alpha-D-ribose-1-diphosphate + Xanthine => Diphosphate + Xanthosine-5-phosphate | cytoplasm | 2.4.2.22, 2.4.2.8 | Mbar_A0913 or Mbar_A3178 | -
dihydroorotase | S-Dihydroorotate + H2O <=> N-Carbamoyl-L-aspartate + H | cytoplasm | 3.5.2.3 | Mbar_A1783 | -
guanine deaminase | Guanine + H2O + H => Ammonium + Xanthine | cytoplasm | 3.5.4.3 | Mbar_A3252 | -
5 methylthioadenosine phosphorylase | 5-Methylthioadenosine + Phosphate => 5-Methylthio-5-deoxy-D-ribose-1-phosphate + Adenine | cytoplasm | 2.4.2.28 | Mbar_A3594 | -
5-Methylthio-5-deoxy-D-ribose-1-phosphate ketol-isomerase | 5-Methylthio-5-deoxy-D-ribose-1-phosphate => 5-Methylthio-5-deoxy-D-ribulose 1-phosphate | cytoplasm | 5.3.1.23 | Mbar_A1041 | -
adenine deaminase | Adenine + H2O + H => Hypoxanthine + Ammonium | cytoplasm | 3.5.4.2 | Mbar_A3342 | -
nucleoside diphosphate kinase ATPGDP | ATP + GDP <=> ADP + GTP | cytoplasm | 2.7.4.6 | Mbar_A3385 | -
nucleoside diphosphate kinase ATPUDP | ATP + UDP <=> ADP + UTP | cytoplasm | 2.7.4.6 | Mbar_A3385 | -
CTP synthase glutamine | ATP + L-Glutamine + H2O + UTP => ADP + CTP + L-Glutamate + 2 H + Phosphate | cytoplasm | 6.3.4.2 | Mbar_A3518 | -
nucleoside triphosphatase UTP | H2O + UTP => H + Phosphate + UDP | cytoplasm | 3.1.3.2, 3.6.1.15, 3.6.1.39 | Mbar_A0278 | -
nucleoside triphosphatase ATP | ATP + H2O => ADP + H + Phosphate | cytoplasm | 3.6.1.15, 3.6.1.3, 3.6.1.5 | Mbar_A0278 | -
nucleoside triphosphatase GTP | GTP + H2O => GDP + H + Phosphate | cytoplasm | 3.6.1.15, 3.6.1.5, 3.6.5.1 | Mbar_A0278 | -
orotidine 5 phosphate decarboxylase | H + Orotidine-5-phosphate => CO2 + UMP | cytoplasm | 4.1.1.23 | Mbar_A0060 | -
UMP kinase | ATP + UMP <=> ADP + UDP | cytoplasm | 2.7.4.14, 2.7.4.22, 2.7.4.4 | Mbar_A0788 or Mbar_A0083 | -
Uridine 5'-monophosphate phosphohydrolase | H2O + UMP => Phosphate + Uridine | cytoplasm | 3.1.3.5 | Mbar_A1192 | -
phosphoribosylglycinamide synthase | ATP + Glycine + 5-Phospho-beta-D-ribosylamine <=> ADP + N1-5-Phospho-D-ribosyl-glycinamide + H + Phosphate | cytoplasm | 6.3.4.13 | Mbar_A3513 | -
phosphoribosylaminoimidazolesuccinocarboxamide synthase | 5-amino-1-5-phospho-D-ribosyl-imidazole-4-carboxylate + L-Aspartate + ATP <=> S-2-5-Amino-1-5-phospho-D-ribosyl-imidazole-4-carboxamidosuccinate + ADP + H + Phosphate | cytoplasm | - | Mbar_A0531 | -
adenylosuccinate lyase | S-2-5-Amino-1-5-phospho-D-ribosyl-imidazole-4-carboxamidosuccinate => 5-Amino-1-5-Phospho-D-ribosyl-imidazole-4-carboxamide + Fumarate | cytoplasm | - | Mbar_A0673 | -
GTP cyclohydrolase IV | GTP + H2O => 7-8-dihydronepterin-2-3-cyclicphosphate + Formate + Diphosphate | cytoplasm | - | Mbar_A1183 | -
GTP cyclohydrolase III | GTP + 3 H2O => 2 H + 2 Phosphate + 2-amino-5-formylamino-6-ribosylamino-4(3H)-pyrimidinone 50-monophosphate | cytoplasm | - | - | -
ATP amine hydrolysis (spontaneous) | ATP + H2O + H => ITP + Ammonium | cytoplasm | 3.5.4.17, 3.5.4.18 | - | -
adentylate kinase ITP | AMP + ITP <=> ADP + IDP | cytoplasm | - | Mbar_A0086 | -
nucleoside diphosphate kinase ATPIDP | ATP + IDP <=> ADP + ITP | cytoplasm | 2.7.4.6 | Mbar_A3385 | -
Deamino-NAD+ nucleotidohydrolase | Deamino-NAD + H2O => AMP + 2 H + Nicotinate-D-ribonucleotide | cytoplasm | 3.6.1.22, 3.6.1.9 | Mbar_A2829 | -
GTP amine hydrolysis (spontaneous) | GTP + H2O + H => Ammonium + XTP | cytoplasm | - | - | -
Nucleoside triphosphate pyrophosphorylase (xtp) | H2O + XTP => H + Diphosphate + Xanthosine-5-phosphate | cytoplasm | 3.6.1.-, 3.6.1.66 | Mbar_A0278 | -
GTP diphosphate-lyase (cyclizing; 3',5'-cyclic-GMP-forming) | GTP => Diphosphate + 3',5'-Cyclic GMP | cytoplasm | 4.6.1.1, 4.6.1.2 | Mbar_A0548 | -
2'-Deoxycytidine 5'-monophosphate phosphohydrolase | dCMP + H2O => Phosphate + Deoxycytidine | cytoplasm | 3.1.3.5, 3.1.3.89 | Mbar_A1192 | -
Cytidine-5'-monophosphate phosphohydrolase | CMP + H2O => Phosphate + Cytidine | cytoplasm | 3.1.3.5, 3.1.3.91 | Mbar_A1192 | -
cytidine kinase (ATP) | ATP + Cytidine => ADP + CMP + H | cytoplasm | 2.7.1.213, 2.7.1.48 | Mbar_A2903 | -
2'-Deoxyadenosine 5'-monophosphate phosphohydrolase | dAMP + H2O <=> Phosphate + Deoxyadenosine | cytoplasm | 3.1.3.5, 3.1.3.89 | Mbar_A1192 | -
Adenosine 5'-monophosphate phosphohydrolase | AMP + H2O => Adenosine + Phosphate | cytoplasm | 3.1.3.5 | Mbar_A1192 | -
adenosine kinase | Adenosine + ATP => ADP + AMP + H | cytoplasm | 2.7.1.20, 2.7.1.74 | Mbar_A0086 | -
2'-Deoxyguanosine 5'-monophosphate phosphohydrolase | H2O + dGMP <=> Phosphate + Deoxyguanosine | cytoplasm | 3.1.3.5, 3.1.3.89 | Mbar_A1192 | -
Polyphosphate kinase | ATP + Phosphate <=> ADP + Diphosphate | cytoplasm | - | Mbar_A1195 | -

Genes: Mbar_A3342, Mbar_A0086, Mbar_A0548, Mbar_A1633, Mbar_A0673, Mbar_A0571, Mbar_A3125, Mbar_A0762, Mbar_A3291, Mbar_A3003, Mbar_A3518, Mbar_A0083, Mbar_A0853, Mbar_A0489, Mbar_A1048, Mbar_A0752, Mbar_A1466, Mbar_A1467, Mbar_A1783, Mbar_A1098, Mbar_A3188, Mbar_A1295, Mbar_A2317, Mbar_A0919, Mbar_A1178, Mbar_A3252, Mbar_A0913, Mbar_A3178, Mbar_A0967, Mbar_A3594, Mbar_A3385, Mbar_A0278, Mbar_A0060, Mbar_A0547, Mbar_A3471, Mbar_A3515, Mbar_A3513, Mbar_A0862, Mbar_A0531, Mbar_A2755, Mbar_A2756, Mbar_A0536, Mbar_A3615, Mbar_A1037, Mbar_A0890, Mbar_A2087, Mbar_A0633, Mbar_A2310, Mbar_A2898, Mbar_A0788, Mbar_A0082, Mbar_A1332, Mbar_A3206, Mbar_A0288, Mbar_A1334, Mbar_A1139, Mbar_A1183, Mbar_A2903, Mbar_A2829, Mbar_A1041, Mbar_A1192, Mbar_A1195

Subsystem: Nucleotide Metabolism